The Consensus Genome-Scale Metabolic Model of Yeast (hongzhonglu/digital_cell_course): Vitamin b6 metabolism
Organism: Saccharomyces cerevisiae S288C
7 reactions and 3 genes.

1. 4-hydroxy-L-threonine synthase, EC 4.2.3.1
   4-(phosphonooxy)-L-threonine + H2O → 4-hydroxy-L-threonine + phosphate  (cytoplasm)
   Genes: THR4
   Evidence: PMID 8082795

2. pyridoxamine 5'-phosphate oxidase, EC 1.4.3.5
   H2O + oxygen + pyridoxamine 5'-phosphate → ammonium + hydrogen peroxide + pyridoxal 5'-phosphate  (cytoplasm)
   Genes: PDX3

3. pyridoxine oxidase, EC 1.4.3.5
   oxygen + pyridoxine → hydrogen peroxide + pyridoxal  (cytoplasm)
   Genes: PDX3

4. pyridoxal oxidase, EC 1.4.3.5
   ammonium + 2 H2O + 0.5 oxygen + pyridoxal → 2 hydrogen peroxide + pyridoxamine  (cytoplasm)
   Genes: PDX3

5. pyridoxamine phosphatase
   H2O + pyridoxamine 5'-phosphate → phosphate + pyridoxamine  (cytoplasm)

6. pyridoxine kinase, EC 2.7.1.35
   ATP + pyridoxine → ADP + H+ + pyridoxine 5'-phosphate  (cytoplasm)
   Genes: BUD16

7. pyridoxine 5'-phosphate oxidase, EC 1.4.3.5
   oxygen + pyridoxine 5'-phosphate → hydrogen peroxide + pyridoxal 5'-phosphate  (cytoplasm)
   Genes: PDX3
   Note: rxnDirection curated (PR #227)

Genes: THR4, PDX3, BUD16